Pathway: Caprolactam degradation - Alicyclobacillus acidocaldarius subsp. acidocaldarius Tc-4-1
KEGG pathway aad00930
Organism: Alicyclobacillus acidocaldarius subsp. acidocaldarius Tc-4-1 (Prokaryotes > Bacteria > Bacilli > Alicyclobacillus)
Derived from the reference map by orthology, which does not show that the pathway is active here.
Class: Metabolism > Xenobiotics biodegradation and metabolism

Reactions:
* epsilon-Caprolactone => 6-Hydroxyhexanoic acid. epsilon-Caprolactone + H2O <=> 6-Hydroxyhexanoic acid (R03751, EC 3.1.1.83). Catalysed by epsilon-lactone hydrolase: TC41_1091.
* Adipyl-CoA => 5-Carboxy-2-pentenoyl-CoA. Adipyl-CoA + FAD <=> 5-Carboxy-2-pentenoyl-CoA + FADH2 (R06943, EC 1.3.99.-). Catalysed by acyl-CoA dehydrogenase: TC41_0197.
* 5-Carboxy-2-pentenoyl-CoA => (3S)-3-Hydroxyadipyl-CoA. 5-Carboxy-2-pentenoyl-CoA + H2O <=> (3S)-3-Hydroxyadipyl-CoA (R06942, EC 4.2.1.17). Catalysed by enoyl-CoA hydratase: paaG (TC41_0827).
* (3S)-3-Hydroxyadipyl-CoA => 3-Oxoadipyl-CoA. (3S)-3-Hydroxyadipyl-CoA + NAD+ <=> 3-Oxoadipyl-CoA + NADH + H+ (R06941, EC 1.1.1.157, 1.1.1.35). Catalysed by 3-hydroxyacyl-CoA dehydrogenase: TC41_1172.
